Tyrosine metabolism in an organism or community that the file does not name
Subsystem of ecoli_ed1a (areias03/areias03.github.io), a genome-scale metabolic model of an organism or community that the file does not name. It holds 3 reactions and 2 genes.
The model file names no subsystems; reactions are grouped by the subsystem or pathway that their identifiers have in BiGG, VMH, KEGG or MetaCyc, so a group may be only a fragment of its pathway.

- Homogentisate + O2 → 4 Maleylacetoacetate + H+ in the cytosol. Homogentisateoxygen 1 2 oxidoreductase  decyclizing (EC 1.13.11.5), no gene assigned.
- 4 Maleylacetoacetate → 4 Fumarylacetoacetate in the cytosol. Maleylacetoacetate isomerase (EC 5.2.1.2), encoded by WP_000047367.1 or WP_000257293.1.
- 4 Fumarylacetoacetate + H2O → Acetoacetate + Fumarate + H+ in the cytosol. Fumarylacetoacetase (EC 3.7.1.2), no gene assigned.